One subsystem of Path2Models BMID000000141274, a genome-scale metabolic model of Teredinibacter turnerae (strain ATCC 39867 / T7901): 23 reactions and 16 genes.
The model assigns no subsystems; reactions are grouped by the KEGG pathway of their KEGG reaction, so a group may be only a fragment of its pathway. Arrows are two-way because the pipeline did not curate directions.

reaction | equation | compartment | EC | gene rule | PMID
CDP-diacylglycerol:L-serine 3-phosphatidyltransferase | H(+) + CMP + 3-sn-phosphatidyl-L-serine <-> a CDP-diacylglycerol + L-serine | intracellular | 2.7.8.8 | TERTU_1067 | -
CTP:phosphatidate cytidyltransferase | H(+) + diphosphate(3-) + a CDP-diacylglycerol <-> H(+) + a 1,2-diacylglycerol-3-phosphate + CTP(3-) | intracellular | 2.7.7.41 | TERTU_1010 | -
acyl-CoA:1-acyl-sn-glycerol-3-phosphate 2-O-acyltransferase | a 1,2-diacylglycerol-3-phosphate + CoA <-> 1-acyl-sn-glycerol 3-phosphate + acyl-CoA | intracellular | 2.3.1.51 | TERTU_0025 | -
acyl-CoA:sn-glycerol-3-phosphate 1-O-acyltransferase | CoA + 1-acyl-sn-glycerol 3-phosphate <-> acyl-CoA + sn-glycerol 3-phosphate(2-) | intracellular | 2.3.1.15 | TERTU_1717 | -
sn-Glycero-3-phosphoethanolamine glycerophosphohydrolase | H2O + sn-glycero-3-phosphoethanolamine zwitterion <-> H(+) + ethanolamine + sn-glycerol 3-phosphate(2-) | intracellular | 3.1.4.2, 3.1.4.46 | TERTU_0390 or TERTU_3612 | -
ethanolamine ammonia-lyase (acetaldehyde-forming) | NH4(+) + acetaldehyde <-> ethanolamine | intracellular | 4.3.1.7 | TERTU_0300 or TERTU_0301 | -
L-1-phosphatidylethanolamine:L-serine phosphatidyltransferase | ethanolamine + 3-sn-phosphatidyl-L-serine <-> sn-glycero-3-phosphoethanolamine zwitterion + L-serine | intracellular | 2.7.8.29 | TERTU_3571 | -
1-Acyl-sn-glycero-3-phosphoethanolamine aldehydohydrolase | H2O + 1-acyl-sn-glycero-3-phosphoethanolamine <-> H(+) + sn-glycero-3-phosphoethanolamine zwitterion + fatty acid anion | intracellular | 3.1.1.5 | TERTU_1752 | -
L-2-Lysophosphatidylethanolamine aldehydohydrolase | H2O + 2-acyl-sn-glycero-3-phosphoethanolamine <-> sn-glycero-3-phosphoethanolamine zwitterion + fatty acid anion | intracellular | 3.1.1.5 | TERTU_1752 | -
R02744 | H2O + 2-acylglycerophosphocholine <-> H(+) + L-alpha-glycerophosphocholine + fatty acid anion | intracellular | 3.1.1.5 | TERTU_1752 | -
1-Acyl-sn-glycero-3-phosphocholine acylhydrolase | H2O + 1-acylglycerophosphocholine <-> L-alpha-glycerophosphocholine + fatty acid anion | intracellular | 3.1.1.4, 3.1.1.5 | TERTU_1752 | -
sn-Glycero-3-phosphocholine glycerophosphohydrolase | H2O + L-alpha-glycerophosphocholine <-> H(+) + sn-glycerol 3-phosphate(2-) + choline | intracellular | 3.1.4.2, 3.1.4.46 | TERTU_0390 or TERTU_3612 | -
sn-Glycerol-3-phosphate:NAD+ 2-oxidoreductase | H(+) + NADH(2-) + glycerone phosphate <-> sn-glycerol 3-phosphate(2-) + NAD(+) | intracellular | 1.1.1.261, 1.1.1.8, 1.1.1.94 | TERTU_2515 | -
sn-Glycerol-3-phosphate:NADP+ 2-oxidoreductase | H(+) + NADPH + glycerone phosphate <-> NADP(+) + sn-glycerol 3-phosphate(2-) | intracellular | 1.1.1.261, 1.1.1.94 | TERTU_2515 | -
sn-Glycerol-3-phosphate:(acceptor) 2-oxidoreductase | H(+) + sn-glycerol 3-phosphate(2-) + FAD <-> H(+) + FADH2 + glycerone phosphate | intracellular | 1.1.5.3, 1.1.99.5 | TERTU_1699 | -
Phosphatidylglycerophosphate phosphohydrolase | H2O + 3-(3-sn-phosphatidyl)-sn-glycerol 1-phosphate <-> sn-glycerol 3-phosphate(2-) + phosphate | intracellular | 3.1.3.27 | TERTU_3698 | -
CDP-diacylglycerol:sn-glycerol-3-phosphate 3-phosphatidyltransferase | H(+) + CMP + 3-(3-sn-phosphatidyl)-sn-glycerol 1-phosphate <-> a CDP-diacylglycerol + sn-glycerol 3-phosphate(2-) | intracellular | 2.7.8.5 | TERTU_2406 | -
CDP-diacylglycerol:phosphatidylglycerol 3-phosphatidyltransferase | H(+) + CMP + a cardiolipin <-> a CDP-diacylglycerol + sn-glycerol 3-phosphate(2-) | intracellular | 2.7.8.-, 2.7.8.5 | TERTU_4281 | -
R07390 | alditol + a cardiolipin <-> 2 sn-glycerol 3-phosphate(2-) | intracellular | 2.7.8.- | TERTU_4281 | -
Phsophatidyl-L-serine carboxy-lyase | H(+) + 3-sn-phosphatidyl-L-serine <-> CO(2) + sn-glycero-3-phosphoethanolamine zwitterion | intracellular | 4.1.1.65 | TERTU_3571 | -
ATP:1,2-diacylglycerol 3-phosphotransferase | H(+) + a 1,2-diacylglycerol-3-phosphate + ADP <-> ATP + 1,2-diacyl-sn-glycerol | intracellular | 2.7.1.107 | TERTU_2873 | -
1,2-diacyl-sn-glycerol 3-phosphate phosphohydrolase | 1,2-diacyl-sn-glycerol + phosphate <-> a 1,2-diacylglycerol-3-phosphate + H2O | intracellular | 3.1.3.4, 3.1.3.81 | TERTU_2873 | -
CTP:1,2-diacyl-sn-glycerol 3-phosphotransferase | H(+) + a 1,2-diacylglycerol-3-phosphate + CDP <-> 1,2-diacyl-sn-glycerol + CTP(3-) | intracellular | 2.7.1.174 | TERTU_2873 | -

Subsystem: Glycerophospholipid metabolism